Pathway: Degradation of aromatic compounds - Flavobacterium endoglycinae
KEGG pathway fen01220
Organism: Flavobacterium endoglycinae (Prokaryotes > Bacteria > Bacteroidota > Flavobacterium)
The steps and any description are KEGG's general ones. This genome's genes are matched to them by orthology.
Class: Pathway map

Microorganisms are known to be capable of degrading diverse chemical substances including man-made chemicals in the environment that are mostly aromatic compounds. This diagram illustrates combination patterns of reaction modules for biodegradation of aromatic compounds, consisting of three main types of ring dihydroxylation modules, followed by meta- or ortho-cleavage modules, together with an optional preprocessing module for converting methyl group to carboxyl group on the aromatic ring.

Reactions
2-Hydroxymuconate <=> gamma-Oxalocrotonate (R03966, EC 5.3.2.6). Catalysed by 4-oxalocrotonate tautomerase: J0383_21340.
2-Hydroxy-5-methyl-cis,cis-muconate <=> 2-Oxo-5-methyl-cis-muconate (R05389, EC 5.3.2.6). Catalysed by 4-oxalocrotonate tautomerase: J0383_21340.
epsilon-Caprolactone => 6-Hydroxyhexanoic acid. epsilon-Caprolactone + H2O <=> 6-Hydroxyhexanoic acid (R03751, EC 3.1.1.17). Catalysed by gluconolactonase: J0383_20140.
